One subsystem of AGORA2 Staphylococcus epidermidis SK135, a genome-scale metabolic model of Staphylococcus epidermidis SK135, version 2.01: 14 reactions and 25 genes.

1. ATP:erythritol 4-phosphotransferase
   ATP + Erythritol ⇌ ADP + D-Erythritol 4-phosphate  (cytosol)
   Genes: HMPREF0797_RS02980 or WP_002439580.1

2. D-Fructose 1-Phosphate D-Glyceraldehyde-3-Phosphate-Lyase, EC 4.1.2.13
   D-Fructose 1-phosphate ⇌ Dihydroxyacetone phosphate + D-Glyceraldehyde  (cytosol)
   Genes: HMPREF0797_RS01970

3. Triokinase, EC 2.7.1.28
   ATP + D-Glyceraldehyde → ADP + Glyceraldehyde 3-phosphate + proton  (cytosol)
   Genes: WP_002456129.1 or WP_002456050.1 or HMPREF0797_RS05895 or HMPREF0797_RS08320

4. Fucokinase, EC 2.7.1.52
   ATP + L-fucose → ADP + L-Fucose 1-phosphate + proton  (cytosol)
   Genes: HMPREF0797_RS05655 or pfkB [WP_002438878.1]

5. Hexokinase (D-Mannose:ATP), EC 2.7.1.1, 2.7.1.7
   ATP + D-Mannose → ADP + proton + D-Mannose 6-phosphate  (cytosol)

6. Mannose-6-Phosphate Isomerase, EC 5.3.1.8
   D-Mannose 6-phosphate ⇌ D-Fructose 6-phosphate  (cytosol)
   Genes: (HMPREF0797_RS00465 or manA [WP_001831892.1] or WP_001829908.1) or HMPREF0797_RS02065

7. ADP:D-fructose-6-phosphate 1-phosphotransferase
   ADP + D-Fructose 6-phosphate ⇌ AMP + D-Fructose 1,6-bisphosphate + proton  (cytosol)
   Genes: WP_002438126.1 or HMPREF0797_RS08715

8. ITP:D-fructose-6-phosphate 1-phosphotransferase
   D-Fructose 6-phosphate + ITP(3-) ⇌ D-Fructose 1,6-bisphosphate + proton + IDP(3-)  (cytosol)
   Genes: WP_002456016.1 or HMPREF0797_RS09150 or HMPREF0797_RS09145

9. UTP:D-Fructose-6-Phosphate 1-Phosphotransferase
   D-Fructose 6-phosphate + UTP → D-Fructose 1,6-bisphosphate + proton + UDP  (cytosol)
   Genes: WP_002456016.1 or HMPREF0797_RS09150 or HMPREF0797_RS09145

10. Phosphomannomutase, EC 5.4.2.8
   D-Mannose 1-phosphate ⇌ D-Mannose 6-phosphate  (cytosol)
   Genes: HMPREF0797_RS08530

11. salicylaldehyde:NAD+ oxidoreductase
   Water + Nicotinamide adenine dinucleotide + Salicylaldehyde ⇌ 2 proton + Nicotinamide adenine dinucleotide - reduced + Salicylic acid, o-Hydroxybenzoic acid  (cytosol)
   Genes: WP_002439689.1 or HMPREF0797_RS03435

12. xylose isomerase, EC 5.3.1.5
   D-glucose ⇌ D-Fructose  (cytosol)
   Genes: HMPREF0797_RS06540 or WP_002439071.1

13. Hexokinase (D-Fructose:ATP), EC 2.7.1.1, 2.7.1.4
   ATP + D-Fructose → ADP + D-Fructose 6-phosphate + proton  (cytosol)
   Genes: HMPREF0797_RS11215 or WP_001830023.1

14. UTP:D-Tagatose 6-phosphate 1-phosphotransferase
   D-Tagatose 6-phosphate + UTP ⇌ proton + D-Tagatose 1,6-biphosphate + UDP  (cytosol)
   Genes: HMPREF0797_RS09145 or HMPREF0797_RS09150 or WP_002456016.1

Subsystem: Fructose and mannose metabolism